# Arginine biosynthesis - Campylobacter coli CVM N29710
KEGG pathway ccc00220
Organism: Campylobacter coli CVM N29710 (Prokaryotes > Bacteria > Campylobacterota > Campylobacter)
Derived from the reference map by orthology, which does not show that the pathway is active here.
Class: Metabolism > Amino acid metabolism

## Arginine biosynthesis, ornithine => arginine (module M00844, complete in this genome)
(1) Carbamoyl phosphate + L-Ornithine => L-Citrulline. Carbamoyl phosphate + L-Ornithine <=> Orthophosphate + L-Citrulline (R01398, EC 2.1.3.3). Catalysed by ornithine carbamoyltransferase: G157_04020.
(2) L-Citrulline + L-Aspartate => N-(L-Arginino)succinate. ATP + L-Citrulline + L-Aspartate <=> AMP + Diphosphate + N-(L-Arginino)succinate (R01954, EC 6.3.4.5). Catalysed by argininosuccinate synthase: G157_05460.
(3) N-(L-Arginino)succinate => L-Arginine + Fumarate. N-(L-Arginino)succinate <=> Fumarate + L-Arginine (R01086, EC 4.3.2.1). Catalysed by argininosuccinate lyase: G157_04135.

## Arginine biosynthesis, glutamate => acetylcitrulline => arginine (module M00845, partly present)
(1) L-Glutamate => N-Acetyl-L-glutamate. Acetyl-CoA + L-Glutamate <=> CoA + N-Acetyl-L-glutamate (R00259, EC 2.3.1.1). Catalysed by N-acetylglutamate synthase: G157_07580.
(2) N-Acetyl-L-glutamate => N-Acetyl-L-glutamate 5-phosphate. ATP + N-Acetyl-L-glutamate <=> ADP + N-Acetyl-L-glutamate 5-phosphate (R02649, EC 2.7.2.8). Catalysed by acetylglutamate kinase: G157_07575.
(3) N-Acetyl-L-glutamate 5-phosphate => N-Acetyl-L-glutamate 5-semialdehyde. N-Acetyl-L-glutamate 5-semialdehyde + Orthophosphate + NADP+ <=> N-Acetyl-L-glutamate 5-phosphate + NADPH + H+ (R03443, EC 1.2.1.38). Catalysed by N-acetyl-gamma-glutamyl-phosphate reductase: argC (G157_07585).
(4) N-Acetyl-L-glutamate 5-semialdehyde => N-Acetylornithine. N-Acetylornithine + 2-Oxoglutarate <=> N-Acetyl-L-glutamate 5-semialdehyde + L-Glutamate (R02283, EC 2.6.1.11). Catalysed by acetylornithine/N-succinyldiaminopimelate aminotransferase: G157_07570.
(5) N-Acetylornithine + Carbamoyl phosphate => N-Acetyl-L-citrulline. Reaction R07245. No gene is listed for this step.
(6) N-Acetyl-L-citrulline => L-Citrulline. Reaction R09107. No gene is listed for this step.
(7) L-Citrulline + L-Aspartate => N-(L-Arginino)succinate. Reaction R01954 (G157_05460), as in step 2 of module M00844.
(8) N-(L-Arginino)succinate => L-Arginine + Fumarate. Reaction R01086 (G157_04135), as in step 3 of module M00844.

## Ornithine-ammonia cycle (module M00978, partly present)
(1) Ammonia => L-Glutamine. ATP + L-Glutamate + Ammonia <=> ADP + Orthophosphate + L-Glutamine (R00253, EC 6.3.1.2). Catalysed by glutamine synthetase: G157_05345.
(2) L-Glutamine => Carbamoyl phosphate. 2 ATP + L-Glutamine + HCO3- + H2O <=> 2 ADP + Orthophosphate + L-Glutamate + Carbamoyl phosphate (R00575, EC 6.3.5.5). Catalysed by carbamoyl-phosphate synthase small subunit: G157_01410.
(3) Carbamoyl phosphate => L-Citrulline. Reaction R01398 (G157_04020), as in step 1 of module M00844.
(4) L-Citrulline => N-(L-Arginino)succinate. Reaction R01954 (G157_05460), as in step 2 of module M00844.
(5) N-(L-Arginino)succinate => L-Arginine. Reaction R01086 (G157_04135), as in step 3 of module M00844.
(6) L-Arginine => CO2 + Ammonia. Reaction R13308. No gene is listed for this step.

## Further reactions
- L-Glutamine => Ammonia. L-Glutamine + H2O <=> L-Glutamate + Ammonia (R00256, EC 3.5.1.2, 6.3.5.5). Catalysed by carbamoyl-phosphate synthase small subunit: G157_01410; phosphoribosylformylglycinamidine synthase subunit PurQ / glutaminase: G157_06080.
- 2-Oxoglutarate => L-Glutamate. L-Aspartate + 2-Oxoglutarate <=> Oxaloacetate + L-Glutamate (R00355, EC 2.6.1.1). Catalysed by aspartate aminotransferase: G157_05110.

## Modules complete in this genome
- Arginine biosynthesis, ornithine => arginine (M00844)
